Pathway: Biosynthesis of cofactors - Vitreoscilla filiformis (part 1 of 2)
KEGG pathway vff01240
Organism: Vitreoscilla filiformis (Prokaryotes > Bacteria > Betaproteobacteria > Vitreoscilla)
Projected from a reference pathway through KEGG orthologs, so not all of it need apply to this organism.
Class: Pathway map

Heme biosynthesis, plants and bacteria, glutamate => heme (module M00121, complete in this genome)
1. L-Glutamate => L-Glutamyl-tRNA(Glu). tRNA(Glu) + L-Glutamate + ATP <=> L-Glutamyl-tRNA(Glu) + Diphosphate + AMP (R05578, EC 6.1.1.17). Catalysed by glutamyl-tRNA synthetase: VITFI_CDS2926.
2. L-Glutamyl-tRNA(Glu) => (S)-4-Amino-5-oxopentanoate. L-Glutamyl-tRNA(Glu) + NADPH + H+ <=> (S)-4-Amino-5-oxopentanoate + tRNA(Glu) + NADP+ (R04109, EC 1.2.1.70). Catalysed by glutamyl-tRNA reductase: VITFI_CDS3104.
3. (S)-4-Amino-5-oxopentanoate => 5-Aminolevulinate. 5-Aminolevulinate <=> (S)-4-Amino-5-oxopentanoate (R02272, EC 5.4.3.8). Catalysed by glutamate-1-semialdehyde 2,1-aminomutase: VITFI_CDS0252, VITFI_CDS1684, VITFI_CDS3076.
4. 5-Aminolevulinate => Porphobilinogen. 2 5-Aminolevulinate <=> Porphobilinogen + 2 H2O (R00036, EC 4.2.1.24). Catalysed by porphobilinogen synthase: VITFI_CDS1028.
5. Porphobilinogen => Hydroxymethylbilane. 4 Porphobilinogen + H2O <=> Hydroxymethylbilane + 4 Ammonia (R00084, EC 2.5.1.61). Catalysed by hydroxymethylbilane synthase: VITFI_CDS3125.
6. Hydroxymethylbilane => Uroporphyrinogen III. Hydroxymethylbilane <=> Uroporphyrinogen III + H2O (R03165, EC 4.2.1.75). Catalysed by uroporphyrinogen-III synthase: VITFI_CDS3126.
7. Uroporphyrinogen III => Coproporphyrinogen III. Uroporphyrinogen III <=> Coproporphyrinogen III + 4 CO2 (R03197, EC 4.1.1.37). Catalysed by uroporphyrinogen decarboxylase: VITFI_CDS1113.
8. Coproporphyrinogen III => Protoporphyrinogen IX. Coproporphyrinogen III + Oxygen <=> Protoporphyrinogen IX + 2 CO2 + 2 H2O (R03220, EC 1.3.3.3). Catalysed by coproporphyrinogen III oxidase: VITFI_CDS1780. Alternatively: Coproporphyrinogen III + 2 S-Adenosyl-L-methionine <=> Protoporphyrinogen IX + 2 CO2 + 2 L-Methionine + 2 5'-Deoxyadenosine (R06895, EC 1.3.98.3). Catalysed by oxygen-independent coproporphyrinogen III oxidase: VITFI_CDS1897.
9. Protoporphyrinogen IX => Protoporphyrin. Protoporphyrinogen IX + 3 Acceptor <=> Protoporphyrin + 3 Reduced acceptor (R12605, EC 1.3.99.-). Catalysed by protoporphyrinogen IX oxidase: VITFI_CDS1027.
10. Protoporphyrin => Heme. Protoporphyrin + Fe2+ <=> Heme + 2 H+ (R00310, EC 4.98.1.1). Catalysed by protoporphyrin/coproporphyrin ferrochelatase: VITFI_CDS2279.

Cobalamin biosynthesis, cobyrinate a,c-diamide => cobalamin (module M00122, complete in this genome)
1. Cob(II)yrinate a,c diamide => Adenosyl cobyrinate a,c diamide. 2 ATP + 2 Cob(II)yrinate a,c diamide + [Reduced NADPH---hemoprotein reductase] <=> 2 Triphosphate + 2 Adenosyl cobyrinate a,c diamide + [Oxidized NADPH---hemoprotein reductase] (R12184, EC 2.5.1.17). Catalysed by cob(I)alamin adenosyltransferase: VITFI_CDS1140; cob(I)alamin adenosyltransferase: VITFI_CDS3333.
2. Adenosyl cobyrinate a,c diamide => Adenosyl cobyrinate hexaamide. Adenosyl cobyrinate a,c diamide + 4 L-Glutamine + 4 ATP + 4 H2O <=> Adenosyl cobyrinate hexaamide + 4 L-Glutamate + 4 Orthophosphate + 4 ADP (R05225, EC 6.3.5.10). Catalysed by adenosylcobyric acid synthase: VITFI_CDS3342.
3. Adenosyl cobyrinate hexaamide => Adenosyl cobinamide. ATP + Adenosyl cobyrinate hexaamide + (R)-1-Aminopropan-2-ol <=> ADP + Orthophosphate + Adenosyl cobinamide (R07302, EC 6.3.1.10). Catalysed by adenosylcobinamide-phosphate synthase: VITFI_CDS2526, VITFI_CDS3328.
4. Adenosyl cobinamide => Adenosyl cobinamide phosphate. Adenosyl cobinamide + ATP <=> Adenosyl cobinamide phosphate + ADP (R05221, EC 2.7.1.156). Catalysed by adenosylcobinamide kinase / adenosylcobinamide-phosphate guanylyltransferase: VITFI_CDS3310. Alternatively: Adenosyl cobinamide + GTP <=> Adenosyl cobinamide phosphate + GDP (R06558, EC 2.7.1.156). Catalysed by adenosylcobinamide kinase / adenosylcobinamide-phosphate guanylyltransferase: VITFI_CDS3310.
Alternative to steps 3-4: Adenosyl cobyrinate hexaamide => Adenosyl cobinamide phosphate. Adenosyl cobyrinate hexaamide + D-1-Aminopropan-2-ol O-phosphate + ATP <=> Adenosyl cobinamide phosphate + ADP + Orthophosphate (R06529, EC 6.3.1.10). Catalysed by adenosylcobinamide-phosphate synthase: VITFI_CDS2526, VITFI_CDS3328.
5. Adenosyl cobinamide phosphate => Adenosine-GDP-cobinamide. Adenosyl cobinamide phosphate + GTP <=> Adenosine-GDP-cobinamide + Diphosphate (R05222, EC 2.7.7.62). Catalysed by adenosylcobinamide kinase / adenosylcobinamide-phosphate guanylyltransferase: VITFI_CDS3310.
6. New starting compound: Dimethylbenzimidazole => N1-(5-Phospho-alpha-D-ribosyl)-5,6-dimethylbenzimidazole. Nicotinate D-ribonucleotide + Dimethylbenzimidazole <=> Nicotinate + N1-(5-Phospho-alpha-D-ribosyl)-5,6-dimethylbenzimidazole + H+ (R04148, EC 2.4.2.21). Catalysed by nicotinate-nucleotide--dimethylbenzimidazole phosphoribosyltransferase: VITFI_CDS3332.
7. N1-(5-Phospho-alpha-D-ribosyl)-5,6-dimethylbenzimidazole => alpha-Ribazole. N1-(5-Phospho-alpha-D-ribosyl)-5,6-dimethylbenzimidazole + H2O <=> alpha-Ribazole + Orthophosphate (R04594, EC 3.1.3.73). Catalysed by alpha-ribazole phosphatase: VITFI_CDS3312.
8. Adenosine-GDP-cobinamide + alpha-Ribazole => Cobamide coenzyme. Cobamide coenzyme + GMP <=> Adenosine-GDP-cobinamide + alpha-Ribazole (R05223, EC 2.7.8.26). Catalysed by adenosylcobinamide-GDP ribazoletransferase: VITFI_CDS3315.

Riboflavin biosynthesis, plants and bacteria, GTP => riboflavin/FMN/FAD (module M00125, complete in this genome)
1. GTP => 2,5-Diamino-6-(5-phospho-D-ribosylamino)pyrimidin-4(3H)-one. GTP + 4 H2O <=> Formate + 2,5-Diamino-6-(5-phospho-D-ribosylamino)pyrimidin-4(3H)-one + 2 Orthophosphate (R00425, EC 3.5.4.25). Catalysed by 3,4-dihydroxy 2-butanone 4-phosphate synthase / GTP cyclohydrolase II: VITFI_CDS2019.
2. 2,5-Diamino-6-(5-phospho-D-ribosylamino)pyrimidin-4(3H)-one => 5-Amino-6-(5'-phosphoribosylamino)uracil. 2,5-Diamino-6-(5-phospho-D-ribosylamino)pyrimidin-4(3H)-one + H2O <=> 5-Amino-6-(5'-phosphoribosylamino)uracil + Ammonia (R03459, EC 3.5.4.26). Catalysed by diaminohydroxyphosphoribosylaminopyrimidine deaminase / 5-amino-6-(5-phosphoribosylamino)uracil reductase: VITFI_CDS2020.
3. 5-Amino-6-(5'-phosphoribosylamino)uracil => 5-Amino-6-(5'-phospho-D-ribitylamino)uracil. 5-Amino-6-(5'-phospho-D-ribitylamino)uracil + NADP+ <=> 5-Amino-6-(5'-phosphoribosylamino)uracil + NADPH + H+ (R03458, EC 1.1.1.193). Catalysed by diaminohydroxyphosphoribosylaminopyrimidine deaminase / 5-amino-6-(5-phosphoribosylamino)uracil reductase: VITFI_CDS2020.
4. 5-Amino-6-(5'-phospho-D-ribitylamino)uracil => 5-Amino-6-(1-D-ribitylamino)uracil. 5-Amino-6-(5'-phospho-D-ribitylamino)uracil + H2O <=> 5-Amino-6-(1-D-ribitylamino)uracil + Orthophosphate (R07280, EC 3.1.3.104). Catalysed by FMN hydrolase / 5-amino-6-(5-phospho-D-ribitylamino)uracil phosphatase: VITFI_CDS1423.
5. New starting compound: D-Ribulose 5-phosphate => L-3,4-Dihydroxybutan-2-one 4-phosphate. D-Ribulose 5-phosphate <=> L-3,4-Dihydroxybutan-2-one 4-phosphate + Formate (R07281, EC 4.1.99.12). Catalysed by 3,4-dihydroxy 2-butanone 4-phosphate synthase / GTP cyclohydrolase II: VITFI_CDS2019.
6. 5-Amino-6-(1-D-ribitylamino)uracil + L-3,4-Dihydroxybutan-2-one 4-phosphate => 6,7-Dimethyl-8-(D-ribityl)lumazine. 5-Amino-6-(1-D-ribitylamino)uracil + L-3,4-Dihydroxybutan-2-one 4-phosphate <=> 6,7-Dimethyl-8-(D-ribityl)lumazine + 2 H2O + Orthophosphate (R04457, EC 2.5.1.78). Catalysed by 6,7-dimethyl-8-ribityllumazine synthase: VITFI_CDS2018.
7. 6,7-Dimethyl-8-(D-ribityl)lumazine => Riboflavin. 2 6,7-Dimethyl-8-(D-ribityl)lumazine <=> Riboflavin + 5-Amino-6-(1-D-ribitylamino)uracil (R00066, EC 2.5.1.9). Catalysed by riboflavin synthase: VITFI_CDS0536.
8. Riboflavin => FMN. ATP + Riboflavin <=> ADP + FMN (R00549, EC 2.7.1.26). Catalysed by riboflavin kinase / FMN adenylyltransferase: VITFI_CDS1565.
9. FMN => FAD. ATP + FMN <=> Diphosphate + FAD (R00161, EC 2.7.7.2). Catalysed by riboflavin kinase / FMN adenylyltransferase: VITFI_CDS1565.

Tetrahydrofolate biosynthesis, GTP => THF (module M00126, complete in this genome)
1. GTP => Formamidopyrimidine nucleoside triphosphate. GTP + H2O <=> Formamidopyrimidine nucleoside triphosphate (R00428, EC 3.5.4.16). Catalysed by GTP cyclohydrolase IA: VITFI_CDS0567; GTP cyclohydrolase IB: VITFI_CDS1683.
2. Formamidopyrimidine nucleoside triphosphate => 2,5-Diaminopyrimidine nucleoside triphosphate. Formamidopyrimidine nucleoside triphosphate + H2O <=> 2,5-Diaminopyrimidine nucleoside triphosphate + Formate (R05046, EC 3.5.4.16). Catalysed by GTP cyclohydrolase IA: VITFI_CDS0567; GTP cyclohydrolase IB: VITFI_CDS1683.
3. 2,5-Diaminopyrimidine nucleoside triphosphate <=> 2,5-Diamino-6-(5'-triphosphoryl-3',4'-trihydroxy-2'-oxopentyl)-amino-4-oxopyrimidine (R05048, EC 3.5.4.16). Catalysed by GTP cyclohydrolase IA: VITFI_CDS0567; GTP cyclohydrolase IB: VITFI_CDS1683.
4. 2,5-Diamino-6-(5'-triphosphoryl-3',4'-trihydroxy-2'-oxopentyl)-amino-4-oxopyrimidine => 7,8-Dihydroneopterin 3'-triphosphate. 7,8-Dihydroneopterin 3'-triphosphate + H2O <=> 2,5-Diamino-6-(5'-triphosphoryl-3',4'-trihydroxy-2'-oxopentyl)-amino-4-oxopyrimidine (R04639, EC 3.5.4.16). Catalysed by GTP cyclohydrolase IA: VITFI_CDS0567; GTP cyclohydrolase IB: VITFI_CDS1683.
5. 7,8-Dihydroneopterin 3'-triphosphate => Dihydroneopterin phosphate. 7,8-Dihydroneopterin 3'-triphosphate + H2O <=> Dihydroneopterin phosphate + Diphosphate (R04638, EC 3.6.1.67). Catalysed by dihydroneopterin triphosphate diphosphatase: VITFI_CDS3021.
6. Dihydroneopterin phosphate => 7,8-Dihydroneopterin. Reaction R04621. No gene is listed for this step.
7. 7,8-Dihydroneopterin => 6-(Hydroxymethyl)-7,8-dihydropterin. 7,8-Dihydroneopterin <=> Glycolaldehyde + 6-(Hydroxymethyl)-7,8-dihydropterin (R03504, EC 4.1.2.25). Catalysed by 7,8-dihydroneopterin aldolase/epimerase/oxygenase: VITFI_CDS1364.
8. 6-(Hydroxymethyl)-7,8-dihydropterin => 6-Hydroxymethyl-7,8-dihydropterin diphosphate. ATP + 6-(Hydroxymethyl)-7,8-dihydropterin <=> AMP + 6-Hydroxymethyl-7,8-dihydropterin diphosphate (R03503, EC 2.7.6.3). Catalysed by 2-amino-4-hydroxy-6-hydroxymethyldihydropteridine diphosphokinase: VITFI_CDS2537.
9. From the product of step 7: 6-(Hydroxymethyl)-7,8-dihydropterin => Dihydropteroate. 6-(Hydroxymethyl)-7,8-dihydropterin + 4-Aminobenzoate <=> Dihydropteroate + H2O (R03066, EC 2.5.1.15). Catalysed by dihydropteroate synthase: VITFI_CDS1816.
10. From the product of step 8: 6-Hydroxymethyl-7,8-dihydropterin diphosphate => Dihydropteroate. 6-Hydroxymethyl-7,8-dihydropterin diphosphate + 4-Aminobenzoate <=> Diphosphate + Dihydropteroate (R03067, EC 2.5.1.15). Catalysed by dihydropteroate synthase: VITFI_CDS1816.
11. Dihydropteroate => Dihydrofolate. ATP + Dihydropteroate + L-Glutamate <=> ADP + Orthophosphate + Dihydrofolate (R02237, EC 6.3.2.12, 6.3.2.17). Catalysed by dihydrofolate synthase / folylpolyglutamate synthase: VITFI_CDS2929.
12. Dihydrofolate <=> Tetrahydrofolate. Tetrahydrofolate + NAD+ <=> Dihydrofolate + NADH + H+ (R00936, EC 1.5.1.3). Catalysed by dihydrofolate reductase: VITFI_CDS2181. Alternatively: Tetrahydrofolate + NADP+ <=> Dihydrofolate + NADPH + H+ (R00939, EC 1.5.1.3). Catalysed by dihydrofolate reductase: VITFI_CDS2181.

Pyrimidine ribonucleotide biosynthesis, UMP => UDP/UTP,CDP/CTP (module M00052, complete in this genome)
1. UMP <=> UDP. ATP + UMP <=> ADP + UDP (R00158, EC 2.7.4.22). Catalysed by uridylate kinase: VITFI_CDS2295.
2. UDP <=> UTP. ATP + UDP <=> ADP + UTP (R00156, EC 2.7.4.6). Catalysed by nucleoside-diphosphate kinase: VITFI_CDS2733.
3. UTP => CTP. ATP + UTP + Ammonia <=> ADP + Orthophosphate + CTP (R00571, EC 6.3.4.2). Catalysed by CTP synthase: VITFI_CDS2350. Alternatively: ATP + UTP + L-Glutamine + H2O <=> ADP + Orthophosphate + CTP + L-Glutamate (R00573, EC 6.3.4.2). Catalysed by CTP synthase: VITFI_CDS2350.
4. CTP <=> CDP. ATP + CDP <=> ADP + CTP (R00570, EC 2.7.4.6). Catalysed by nucleoside-diphosphate kinase: VITFI_CDS2733.

NAD biosynthesis, aspartate => quinolinate => NAD (module M00115, complete in this genome)
1. L-Aspartate => Iminoaspartate. L-Aspartate + Oxygen <=> Iminoaspartate + Hydrogen peroxide (R00481, EC 1.4.3.16). Catalysed by L-aspartate oxidase: VITFI_CDS2611.
2. Iminoaspartate => Quinolinate. Quinolinate + 2 H2O + Orthophosphate <=> Iminoaspartate + Glycerone phosphate (R04292, EC 2.5.1.72). Catalysed by quinolinate synthase: VITFI_CDS2609.
3. Quinolinate => Nicotinate D-ribonucleotide. Nicotinate D-ribonucleotide + Diphosphate + CO2 <=> Quinolinate + 5-Phospho-alpha-D-ribose 1-diphosphate (R03348, EC 2.4.2.19). Catalysed by nicotinate-nucleotide pyrophosphorylase (carboxylating): VITFI_CDS2610.
4. Nicotinate D-ribonucleotide => Deamino-NAD+. ATP + Nicotinate D-ribonucleotide <=> Diphosphate + Deamino-NAD+ (R03005, EC 2.7.7.18). Catalysed by nicotinate-nucleotide adenylyltransferase: VITFI_CDS1781.
5. Deamino-NAD+ => NAD+. ATP + Deamino-NAD+ + L-Glutamine + H2O <=> AMP + Diphosphate + NAD+ + L-Glutamate (R00257, EC 6.3.5.1). Catalysed by NAD+ synthase (glutamine-hydrolysing): VITFI_CDS2477.

Pantothenate biosynthesis, valine/L-aspartate => pantothenate (module M00119, complete in this genome)
1. L-Valine <=> 3-Methyl-2-oxobutanoic acid. L-Valine + 2-Oxoglutarate <=> 3-Methyl-2-oxobutanoic acid + L-Glutamate (R01214, EC 2.6.1.42). Catalysed by branched-chain amino acid aminotransferase: VITFI_CDS0992.
2. 3-Methyl-2-oxobutanoic acid => 2-Dehydropantoate. 5,10-Methylenetetrahydrofolate + 3-Methyl-2-oxobutanoic acid + H2O <=> Tetrahydrofolate + 2-Dehydropantoate (R01226, EC 2.1.2.11). Catalysed by 3-methyl-2-oxobutanoate hydroxymethyltransferase: VITFI_CDS0469.
3. 2-Dehydropantoate => (R)-Pantoate. (R)-Pantoate + NADP+ <=> 2-Dehydropantoate + NADPH + H+ (R02472, EC 1.1.1.169). Catalysed by 2-dehydropantoate 2-reductase: VITFI_CDS3403.
4. New starting compound: L-Aspartate => beta-Alanine. L-Aspartate <=> beta-Alanine + CO2 (R00489, EC 4.1.1.11). Catalysed by aspartate 1-decarboxylase: VITFI_CDS0472.
5. (R)-Pantoate + beta-Alanine => Pantothenate. ATP + (R)-Pantoate + beta-Alanine <=> AMP + Diphosphate + Pantothenate (R02473, EC 6.3.2.1). Catalysed by pantoate--beta-alanine ligase: VITFI_CDS0470.

Coenzyme A biosynthesis, pantothenate => CoA (module M00120, complete in this genome)
1. Pantothenate => D-4'-Phosphopantothenate. ATP + Pantothenate <=> ADP + D-4'-Phosphopantothenate (R03018, EC 2.7.1.33). Catalysed by type III pantothenate kinase: VITFI_CDS1502.
2. D-4'-Phosphopantothenate => (R)-4'-Phosphopantothenoyl-L-cysteine. CTP + D-4'-Phosphopantothenate + L-Cysteine <=> CMP + Diphosphate + (R)-4'-Phosphopantothenoyl-L-cysteine (R04231, EC 6.3.2.5). Catalysed by phosphopantothenoylcysteine decarboxylase / phosphopantothenate---cysteine ligase: VITFI_CDS2883.
3. (R)-4'-Phosphopantothenoyl-L-cysteine => Pantetheine 4'-phosphate. (R)-4'-Phosphopantothenoyl-L-cysteine <=> Pantetheine 4'-phosphate + CO2 (R03269, EC 4.1.1.36). Catalysed by phosphopantothenoylcysteine decarboxylase / phosphopantothenate---cysteine ligase: VITFI_CDS2883.
4. Pantetheine 4'-phosphate => Dephospho-CoA. ATP + Pantetheine 4'-phosphate <=> Diphosphate + Dephospho-CoA (R03035, EC 2.7.7.3). Catalysed by pantetheine-phosphate adenylyltransferase: VITFI_CDS2685.
5. Dephospho-CoA => CoA. ATP + Dephospho-CoA <=> ADP + CoA (R00130, EC 2.7.1.24). Catalysed by dephospho-CoA kinase: VITFI_CDS3120.

Biotin biosynthesis, pimeloyl-ACP/CoA => biotin (module M00123, complete in this genome)
1. Pimeloyl-[acyl-carrier protein] => 8-Amino-7-oxononanoate. Pimeloyl-[acyl-carrier protein] + L-Alanine <=> 8-Amino-7-oxononanoate + Acyl-carrier protein + CO2 (R10124, EC 2.3.1.47). Catalysed by 8-amino-7-oxononanoate synthase: VITFI_CDS2947.
2. New starting compound: Pimeloyl-CoA => 8-Amino-7-oxononanoate. Pimeloyl-CoA + L-Alanine <=> 8-Amino-7-oxononanoate + CoA + CO2 (R03210, EC 2.3.1.47). Catalysed by 8-amino-7-oxononanoate synthase: VITFI_CDS2947.
3. 8-Amino-7-oxononanoate => 7,8-Diaminononanoate. S-Adenosyl-L-methionine + 8-Amino-7-oxononanoate <=> S-Adenosyl-4-methylthio-2-oxobutanoate + 7,8-Diaminononanoate (R03231, EC 2.6.1.62). Catalysed by adenosylmethionine---8-amino-7-oxononanoate aminotransferase: VITFI_CDS2948.
4. 7,8-Diaminononanoate => Dethiobiotin. ATP + 7,8-Diaminononanoate + CO2 <=> ADP + Orthophosphate + Dethiobiotin (R03182, EC 6.3.3.3). Catalysed by dethiobiotin synthetase: VITFI_CDS2946.
5. Dethiobiotin => Biotin. Dethiobiotin + Sulfur donor + 2 S-Adenosyl-L-methionine + 2 e- + 2 H+ <=> Biotin + 2 L-Methionine + 2 5'-Deoxyadenosine (R01078, EC 2.8.1.6). Catalysed by biotin synthase: VITFI_CDS0471.

Molybdenum cofactor biosynthesis, GTP => molybdenum cofactor (module M00880, complete in this genome)
1. GTP => (8S)-3',8-Cyclo-7,8-dihydroguanosine 5'-triphosphate. GTP + S-Adenosyl-L-methionine + Reduced acceptor <=> (8S)-3',8-Cyclo-7,8-dihydroguanosine 5'-triphosphate + 5'-Deoxyadenosine + L-Methionine + Acceptor (R09394, EC 4.1.99.22). Catalysed by GTP 3',8-cyclase: VITFI_CDS2630.
2. (8S)-3',8-Cyclo-7,8-dihydroguanosine 5'-triphosphate => Precursor Z. (8S)-3',8-Cyclo-7,8-dihydroguanosine 5'-triphosphate + H2O <=> Precursor Z + Diphosphate (R11372, EC 4.6.1.17). Catalysed by cyclic pyranopterin monophosphate synthase: VITFI_CDS0737.
3. Precursor Z => Molybdopterin. Precursor Z + 2 Thiocarboxy-[sulfur-carrier protein] <=> Molybdopterin + 2 Sulfur-carrier protein (R09395, EC 2.8.1.12). Catalysed by molybdopterin synthase catalytic subunit: VITFI_CDS2615.
4. Molybdopterin => Adenylated molybdopterin. ATP + Molybdopterin <=> Diphosphate + Adenylated molybdopterin (R09726, EC 2.7.7.75). Catalysed by molybdopterin adenylyltransferase: VITFI_CDS2598.
5. Adenylated molybdopterin => Molybdoenzyme molybdenum cofactor. Adenylated molybdopterin + Molybdate <=> Molybdoenzyme molybdenum cofactor + AMP + H2O (R09735, EC 2.10.1.1). Catalysed by molybdopterin molybdotransferase: VITFI_CDS2617, VITFI_CDS3153.

Adenine ribonucleotide biosynthesis, IMP => ADP,ATP (module M00049, complete in this genome)
1. IMP => N6-(1,2-Dicarboxyethyl)-AMP. GTP + IMP + L-Aspartate <=> GDP + Orthophosphate + N6-(1,2-Dicarboxyethyl)-AMP (R01135, EC 6.3.4.4). Catalysed by adenylosuccinate synthase: VITFI_CDS2718.
2. N6-(1,2-Dicarboxyethyl)-AMP => AMP. N6-(1,2-Dicarboxyethyl)-AMP <=> Fumarate + AMP (R01083, EC 4.3.2.2). Catalysed by adenylosuccinate lyase: VITFI_CDS0908.
3. AMP => ADP. ATP + AMP <=> 2 ADP (R00127, EC 2.7.4.3). Catalysed by adenylate kinase: VITFI_CDS1870.
4. ADP => ATP. ATP + NDP <=> ADP + Nucleoside triphosphate (R00331, EC 2.7.4.6). Catalysed by nucleoside-diphosphate kinase: VITFI_CDS2733.

Lipoic acid biosynthesis, plants and bacteria, octanoyl-ACP => dihydrolipoyl-E2/H (module M00881, complete in this genome)
1. Octanoyl-[acp] => [Lipoyl-carrier protein E2]-N6-octanoyl-L-lysine. Octanoyl-[acp] + Lipoyl-carrier protein E2 <=> [Lipoyl-carrier protein E2]-N6-octanoyl-L-lysine + Acyl-carrier protein (R12427, EC 2.3.1.181). Catalysed by lipoyl(octanoyl) transferase: VITFI_CDS1020.
2. [Lipoyl-carrier protein E2]-N6-octanoyl-L-lysine => Enzyme N6-(dihydrolipoyl)lysine. [Lipoyl-carrier protein E2]-N6-octanoyl-L-lysine + [Fe-S] cluster scaffold protein carrying a [4Fe-4S]2+ cluster + 2 S-Adenosyl-L-methionine + 2 Reduced [2Fe-2S] ferredoxin + 8 H+ <=> Enzyme N6-(dihydrolipoyl)lysine + [Fe-S] cluster scaffold protein + 2 Hydrogen sulfide + 4 Fe2+ + 2 L-Methionine + 2 5'-Deoxyadenosine + 2 Oxidized [2Fe-2S] ferredoxin (R12423, EC 2.8.1.8). Catalysed by lipoyl synthase: VITFI_CDS1019.
3. From the substrate of step 1: Octanoyl-[acp] => [Glycine cleavage system H]-N6-octanoyl-L-lysine. Octanoyl-[acp] + Glycine cleavage system H <=> [Glycine cleavage system H]-N6-octanoyl-L-lysine + Acyl-carrier protein (R12428, EC 2.3.1.181). Catalysed by lipoyl(octanoyl) transferase: VITFI_CDS1020.
4. [Glycine cleavage system H]-N6-octanoyl-L-lysine => Dihydrolipoylprotein. [Glycine cleavage system H]-N6-octanoyl-L-lysine + [Fe-S] cluster scaffold protein carrying a [4Fe-4S]2+ cluster + 2 S-Adenosyl-L-methionine + 2 Reduced [2Fe-2S] ferredoxin + 8 H+ <=> Dihydrolipoylprotein + [Fe-S] cluster scaffold protein + 2 Hydrogen sulfide + 4 Fe2+ + 2 L-Methionine + 2 5'-Deoxyadenosine + 2 Oxidized [2Fe-2S] ferredoxin (R12424, EC 2.8.1.8). Catalysed by lipoyl synthase: VITFI_CDS1019.

Glutathione biosynthesis, glutamate => glutathione (module M00118, complete in this genome)
1. L-Glutamate => gamma-L-Glutamyl-L-cysteine. ATP + L-Glutamate + L-Cysteine <=> ADP + Orthophosphate + gamma-L-Glutamyl-L-cysteine (R00894, EC 6.3.2.2). Catalysed by glutamate---cysteine ligase: VITFI_CDS1120, VITFI_CDS3257.
2. gamma-L-Glutamyl-L-cysteine => Glutathione. ATP + gamma-L-Glutamyl-L-cysteine + Glycine <=> ADP + Orthophosphate + Glutathione (R00497, EC 6.3.2.3). Catalysed by glutathione synthase: VITFI_CDS1489.

Cobalamin biosynthesis, anaerobic, uroporphyrinogen III => sirohydrochlorin => cobyrinate a,c-diamide (module M00924, partly present)
1. Uroporphyrinogen III => Precorrin 2. 2 S-Adenosyl-L-methionine + Uroporphyrinogen III <=> 2 S-Adenosyl-L-homocysteine + Precorrin 2 (R03194, EC 2.1.1.107). Catalysed by uroporphyrin-III C-methyltransferase: VITFI_CDS2456; uroporphyrin-III C-methyltransferase: VITFI_CDS3127.
2. Precorrin 2 => Sirohydrochlorin. Reaction R03947. No gene is listed for this step.
3. Sirohydrochlorin => Cobalt-sirohydrochlorin. Sirohydrochlorin + Cobalt ion <=> Cobalt-sirohydrochlorin + 2 H+ (R05807, EC 4.99.1.3). Catalysed by sirohydrochlorin cobaltochelatase: VITFI_CDS2750, VITFI_CDS3324.
4. Cobalt-sirohydrochlorin => Cobalt-factor III. Cobalt-sirohydrochlorin + S-Adenosyl-L-methionine <=> Cobalt-factor III + S-Adenosyl-L-homocysteine (R05808, EC 2.1.1.151). Catalysed by precorrin-2/cobalt-factor-2 C20-methyltransferase: VITFI_CDS3320.
5. Cobalt-factor III => Cobalt-precorrin 4. S-Adenosyl-L-methionine + Cobalt-factor III + Reduced acceptor <=> S-Adenosyl-L-homocysteine + Cobalt-precorrin 4 + Acceptor (R11580, EC 2.1.1.272). Catalysed by precorrin-3B C17-methyltransferase / cobalt-factor III methyltransferase: VITFI_CDS3317.
6. Cobalt-precorrin 4 => Cobalt-precorrin 5A. Cobalt-precorrin 4 + S-Adenosyl-L-methionine <=> Cobalt-precorrin 5A + S-Adenosyl-L-homocysteine (R05810, EC 2.1.1.271). Catalysed by precorrin-4/cobalt-precorrin-4 C11-methyltransferase: VITFI_CDS3325.
7. Cobalt-precorrin 5A => Cobalt-precorrin 5B. Cobalt-precorrin 5A + H2O <=> Cobalt-precorrin 5B + Acetaldehyde (R07772, EC 3.7.1.12). Catalysed by cobalt-precorrin 5A hydrolase: VITFI_CDS3319.
8. Cobalt-precorrin 5B => Cobalt-precorrin 6. Cobalt-precorrin 5B + S-Adenosyl-L-methionine <=> Cobalt-precorrin 6 + S-Adenosyl-L-homocysteine (R07773, EC 2.1.1.195). Catalysed by cobalt-precorrin-5B (C1)-methyltransferase: VITFI_CDS3322.
